Lactobacillus casei UCD174 (Tjmoutinho/Lactobacillus): Retinol metabolism
Organism: Lacticaseibacillus casei UCD174
4 reactions and 3 genes.
The model file names no subsystems; reactions are grouped by the subsystem or pathway that their identifiers have in BiGG, VMH, KEGG or MetaCyc, so a group may be only a fragment of its pathway.

1. Palmitoyl-CoA:retinol O-acyltransferase, EC 2.3.1.76
   Palmitoyl-CoA + Retinol ⇌ CoA + Retinol palmitate  (cytosol)
   Genes: 1051659_._3_._peg_._1041

2. Acyl-CoA:retinol O-acyltransferase, EC 2.3.1.76
   Retinol + Acyl-CoA ⇌ CoA + H+ + Retinyl ester  (cytosol)
   Genes: 1051659_._3_._peg_._1041

3. Retinol:NAD+ oxidoreductase, EC 1.1.1.1, 1.1.1.105
   NAD + Retinol ⇌ NADH + H+ + Retinal  (cytosol)
   Genes: 1051659_._3_._peg_._2485 or 1051659_._3_._peg_._813

4. Palmitoyl-CoA:retinol O-acyltransferase, EC 2.3.1.76
   Palmitoyl-CoA + 11-cis-Retinol ⇌ CoA + 11-cis-Retinyl palmitate  (cytosol)
   Genes: 1051659_._3_._peg_._1041

Genes: 1051659_._3_._peg_._1041, 1051659_._3_._peg_._2485, 1051659_._3_._peg_._813